# Biosynthesis of various antibiotics - Achromobacter sp. HNDS-1
KEGG pathway achh00998
Organism: Achromobacter sp. HNDS-1 (Prokaryotes > Bacteria > Betaproteobacteria > Achromobacter)
Projected from a reference pathway through KEGG orthologs, so not all of it need apply to this organism.
Only part of this genome's gene assignments is listed here.
Class: Metabolism > Biosynthesis of other secondary metabolites

## Reactions
* Phosphoenolpyruvate <=> 3-Phosphonopyruvate (R00661, EC 5.4.2.9). Catalysed by phosphoenolpyruvate phosphomutase: ABFG95_07470.
